De Novo Triacylglycerol Biosynthesis TG(22:1(13Z)/22:1(13Z)/22:5(4Z,7Z,10Z,13Z,16Z)) (SMP0092308, PW093329)

Organism: Rattus norvegicus
Category: Metabolic

Description:
A triglyceride (TG, triacylglycerol, TAG, or triacylglyceride) is an ester derived from glycerol and three fatty acids. Triglycerides are the main constituents of body fat in humans and other animals, as well as vegetable fat. They are also present in the blood to enable the bidirectional transference of adipose fat and blood glucose from the liver, and are a major component of human skin oils (Wikipedia). De novo biosynthesis of triglycerides is also known as the phosphatidic acid pathway, and it is mainly associated with the liver and adipose tissue. All membrane-localized enzymes are coloured dark green in the image. First, dihydroxyacetone phosphate (or glycerone phosphate) from glycolysis is used by the cytosolic enzyme glycerol-3-phosphate dehydrogenase [NAD(+)] to synthesize sn-glycerol 3-phosphate. Second, the mitochondrial outer membrane enzyme glycerol-3-phosphate acyltransferase esterifies an acyl-group to the sn-1 position of sn-glycerol 3-phosphate to form 1-acyl-sn-glycerol 3-phosphate (lysophosphatidic acid or LPA). The next three steps are localized to the endoplasmic reticulum membrane. The enzyme 1-acyl-sn-glycerol-3-phosphate acyltransferase converts LPA into phosphatidic acid (1,2-diacyl-sn-glycerol 3-phosphate) by esterifying an acyl-group to the sn-2 position of the glycerol backbone. Next, magnesium-dependent phosphatidate phosphatase catalyzes the conversion of phosphatidic acid into diacylglycerol. Last, the enzyme diacylglycerol O-acyltransferase synthesizes triacylglycerol from diacylglycerol and a fatty acyl-CoA.

Steps:
1. NADH + Dihydroxyacetone phosphate + Hydrogen Ion => NAD + Glycerol 3-phosphate; enzyme: Glycerol-3-phosphate dehydrogenase [NAD(+)], cytoplasmic (Gpd1l)
2. Glycerol 3-phosphate + Erucoyl-CoA => Coenzyme A + LPA(22:1(13Z)/0:0); enzyme: Glycerol-3-phosphate acyltransferase 2, mitochondrial (Gpat2)
3. Transport: LPA(22:1(13Z)/0:0) [Mitochondrial Outer Membrane] => LPA(22:1(13Z)/0:0) [Endoplasmic Reticulum Membrane]
4. LPA(22:1(13Z)/0:0) + Erucoyl-CoA => Coenzyme A + PA(22:1(13Z)/22:1(13Z)); enzyme: 1-acylglycerol-3-phosphate O-acyltransferase 1
5. Water + PA(22:1(13Z)/22:1(13Z)) => DG(22:1(13Z)/22:1(13Z)/0:0) + Phosphate; enzyme: Lipin 2
6. Osbondoyl-CoA + DG(22:1(13Z)/22:1(13Z)/0:0) => Coenzyme A + TG(22:1(13Z)/22:1(13Z)/22:5(4Z,7Z,10Z,13Z,16Z)); enzyme: Diacylglycerol O-acyltransferase (Dgat1)

Linked pathways:
Glycolysis via Dihydroxyacetone phosphate

Proteins:
Glycerol-3-phosphate dehydrogenase [NAD(+)] (Gpd1l, D3ZAP9); Glycerol-3-phosphate acyltransferase 2, mitochondrial (Gpat2, D3ZI76); 1-acylglycerol-3-phosphate O-acyltransferase 1; Lipin 2; Diacylglycerol O-acyltransferase 1 (Dgat1, Q9ERM3)

Metabolites:
Coenzyme A; DG(22:1(13Z)/22:1(13Z)/0:0); Dihydroxyacetone phosphate; Erucoyl-CoA; Glycerol 3-phosphate; Hydrogen Ion; LPA(22:1(13Z)/0:0); NAD; NADH; Osbondoyl-CoA; PA(22:1(13Z)/22:1(13Z)); Phosphate; TG(22:1(13Z)/22:1(13Z)/22:5(4Z,7Z,10Z,13Z,16Z)); Water